Lactobacillus agilis strain UMNLA1 (Tjmoutinho/Lactobacillus): Fatty acid elongation
Organism: Ligilactobacillus agilis
7 reactions and 2 genes.
The model file names no subsystems; reactions are grouped by the subsystem or pathway that their identifiers have in BiGG, VMH, KEGG or MetaCyc, so a group may be only a fragment of its pathway.

1. Hexanoyl-CoA:acetyl-CoA C-acyltransferase (rxn03248_c), EC 2.3.1.16
   Acetyl-CoA + Hexanoyl-CoA <-> CoA + 3-Oxooctanoyl-CoA  (cytosol)
   Genes: 1601_._19_._peg_._460

2. Octanoyl-CoA:acetyl-CoA C-acyltransferase (rxn02680_c), EC 2.3.1.16
   Acetyl-CoA + Octanoyl-CoA <-> CoA + 3-Oxodecanoyl-CoA  (cytosol)
   Genes: 1601_._19_._peg_._460

3. myristoyl-CoA:acetylCoA C-myristoyltransferase (rxn02804_c), EC 2.3.1.155, 2.3.1.16
   Acetyl-CoA + Myristoyl-CoA <-> CoA + 3-Oxopalmitoyl-CoA  (cytosol)
   Genes: 1601_._19_._peg_._460

4. Decanoyl-CoA:acetyl-CoA C-acyltransferase (rxn03243_c), EC 2.3.1.16
   Acetyl-CoA + Decanoyl-CoA <-> CoA + 3-Oxododecanoyl-CoA  (cytosol)
   Genes: 1601_._19_._peg_._460

5. Palmitoyl-CoA hydrolase (rxn00943_c), EC 3.1.2.2, 3.1.2.22
   H2O + Palmitoyl-CoA <-> CoA + H+ + Palmitate  (cytosol)
   Genes: 1601_._19_._peg_._1868

6. butanoyl-CoA:acetyl-CoA C-butanoyltransferase (rxn00874_c), EC 2.3.1.16, 2.3.1.9
   Acetyl-CoA + Butyryl-CoA <-> CoA + 3-Oxohexanoyl-CoA  (cytosol)
   Genes: 1601_._19_._peg_._460 or 1601_._19_._peg_._460

7. Lauroyl-CoA:acetyl-CoA C-acyltransferase (rxn06510_c), EC 2.3.1.16
   Acetyl-CoA + Lauroyl-CoA <-> CoA + 3-Oxotetradecanoyl-CoA  (cytosol)
   Genes: 1601_._19_._peg_._460

Genes: 1601_._19_._peg_._460, 1601_._19_._peg_._1868